One subsystem of 620903.0 (lanl/friendlyNets), a genome-scale metabolic model of Negativicoccus succinicivorans: 13 reactions and 14 genes.
The model file names no subsystems; reactions are grouped by the subsystem or pathway that their identifiers have in BiGG, VMH, KEGG or MetaCyc, so a group may be only a fragment of its pathway.

1. acetyl-CoA:L-serine O-acetyltransferase, EC 2.3.1.30
   Acetyl-CoA + L-Serine => CoA + O-Acetyl-L-serine  (cytosol)
   Genes: MBB6478071.1

2. O3-acetyl-L-serine:hydrogen-sulfide 2-amino-2-carboxyethyltransferase, EC 2.5.1.47, 2.5.1.65
   H2S + O-Acetyl-L-serine => Acetate + L-Cysteine  (cytosol)
   Genes: MBB6478053.1

3. L-Cysteine:2-oxoglutarate aminotransferase, EC 2.6.1.1, 2.6.1.3
   2-Oxoglutarate + L-Cysteine <=> Mercaptopyruvate + L-Glutamate  (cytosol)
   Genes: MBB6477952.1 or MBB6477951.1 or MBB6477537.1 or MBB6477422.1

4. 3-Mercaptopyruvate:cyanide sulfurtransferase, EC 2.8.1.2
   Sulfite + Mercaptopyruvate => Pyruvate + H2S2O3  (cytosol)

5. L-cysteine:2-oxoglutarate aminotransferase, EC 2.6.1.1
   2-Oxoglutarate + L-Cysteine => D-Glutamate + Mercaptopyruvate  (cytosol)

6. S-Adenosyl-L-homocysteine hydrolase, EC 3.3.1.1
   H2O + S-Adenosyl-homocysteine <=> Homocysteine + Adenosine  (cytosol)
   Genes: MBB6477174.1

7. 5-Methyltetrahydrofolate:L-homocysteine S-methyltransferase, EC 2.1.1.13
   Homocysteine + 5-Methyltetrahydrofolate <=> L-Methionine + Tetrahydrofolate  (cytosol)
   Genes: MBB6477695.1

8. ATP:L-methionine S-adenosyltransferase, EC 2.5.1.6
   H2O + ATP + L-Methionine => Phosphate + PPi + S-Adenosyl-L-methionine + H+  (cytosol)
   Genes: MBB6477156.1

9. S-adenosyl-L-methionine carboxy-lyase [(5-deoxy-5-adenosyl)(3-aminopropyl)methylsulfonium-forming], EC 4.1.1.50
   S-Adenosyl-L-methionine + H+ => CO2 + S-Adenosylmethioninamine  (cytosol)
   Genes: MBB6477402.1

10. S-Adenosylmethioninamine:putrescine 3-aminopropyltransferase, EC 2.5.1.16
   S-Adenosylmethioninamine + Putrescine => Spermidine + H+ + 5-Methylthioadenosine  (cytosol)
   Genes: MBB6478042.1

11. S-methyl-5'-thioadenosine:phosphate S-methyl-5-thio-alpha-D-ribosyl-transferase, EC 2.4.2.28
   5-Methylthioadenosine + Phosphate <=> Adenine + methylthioribose-1-phosphate  (cytosol)
   Genes: MBB6477172.1

12. 5-Methylthio-5-deoxy-D-ribose-1-phosphate ketol-isomerase, EC 5.3.1.23
   methylthioribose-1-phosphate <=> methylthioribulose-1-phosphate  (cytosol)
   Genes: MBB6477173.1

13. L-methionine:oxidized-thioredoxin S-oxidoreductase, EC 1.8.4.13, 1.8.4.14
   H2O + L-Methionine + trdox <=> L-Methionine S-oxide + trdrd  (cytosol)
   Genes: MBB6477889.1

Genes: MBB6478071.1, MBB6478053.1, MBB6477173.1, MBB6477172.1, MBB6477156.1, MBB6477952.1, MBB6477951.1, MBB6477537.1, MBB6477422.1, MBB6477889.1, MBB6477695.1, MBB6478042.1, MBB6477174.1, MBB6477402.1

Subsystem: Cysteine and methionine metabolism